AGORA2 Staphylococcus epidermidis VCU144: Reactions with no subsystem
Organism: Staphylococcus epidermidis VCU144
19 reactions and 27 genes.

1. ATP synthase (four protons for one ATP), EC 3.6.3.14
   ADP [cytosol] + 4 H+ [extracellular space] + phosphate [cytosol] → ATP [cytosol] + H2O [cytosol] + 3 H+ [cytosol]
   Genes: SEVCU144_RS04475 and unknown gene and SEVCU144_RS04470 and unknown genes and (WP_002468331.1 or SEVCU144_RS04465) and SEVCU144_RS04485 and unknown gene and SEVCU144_RS04480
   MetaNetX MNXR81785

2. cytochrome oxidase bd (ubiquinol-8: 2 protons), EC 1.10.3.14
   2 H+ [cytosol] + 0.5 O2 [cytosol] + Ubiquinol-8 [cytosol] → H2O [cytosol] + 2 H+ [extracellular space] + Ubiquinone-8 [cytosol]
   Genes: 904347.3.25.peg or 904347.3.26.peg
   MetaNetX MNXR55178

3. Fe2 NAD oxidoreductase
   2 Fe2+ + H+ + NAD+ ⇌ 2 Fe3+ + NADH  (cytosol)
   Genes: SEVCU144_RS04640
   MetaNetX MNXR7459

4. bio1
   0.0079397 10-Formyltetrahydrofolate + 0.0079397 2-Demethylmenaquinone 8 + 0.0079397 5-Methyltetrahydrofolate + 0.0079397 acyl carrier protein + 0.0018061 Peptidoglycan polymer (n subunits) + 0.0079397 Adenosylcobalamin + 0.0018061 Anteisoheptadecanoyllipoteichoic acid (n=24), linked, unsubstituted + 0.0018061 Anteisoheptadecanoyllipoteichoic acid (n=24), linked, N-acetyl-D-glucosamine + 0.0018061 Anteisoheptadecanoyllipoteichoic acid (n=24), linked, D-alanine substituted + 0.0018061 Anteisoheptadecanoyllipoteichoic acid (n=24), linked, glucose substituted + 0.26756 L-alanine + 0.0079397 S-Adenosyl-L-methionine + 0.1934 L-arginine + 0.14833 L-asparagine + 0.14833 L-aspartate + 41.2914 ATP + 0.0079397 calcium(2+) + 0.0079397 Chloride + 0.0085871 cardiolipin (tetraoctadecanoyl, n-C18:0) + 0.0085871 cardiolipin (14-methyl-hexadecanoyl, anteiso-C17) + 0.0085871 cardiolipin (15-methyl-hexadecanoyl, iso-C17) + 0.0079397 CoA + 0.0079397 Co2+ + 0.026124 CTP + 0.0079397 Cu2+ + 0.056954 L-cysteine + 0.018277 dATP + 0.0086011 dCTP + 0.0086011 dGTP + DNA replication + 0.018277 dTTP + 0.0079397 FAD + 0.0079397 Fe2+ + 0.0079397 Fe3+ + 0.261 L-glutamine + 0.261 L-glutamate + 0.40933 Glycine + 0.0018061 glycerol teichoic acid (n=45), linked, unsubstituted + 0.0018061 glycerol teichoic acid (n=45), linked, D-ala substituted + 0.0018061 glycerol teichoic acid (n=45), linked, glucose substituted + 0.0079397 Reduced glutathione + 0.042403 GTP + 41.257 H+ + 0.081948 L-histidine + 0.0018061 Isoheptadecanoyllipoteichoic acid (n=24), linked, unsubstituted + 0.0018061 Isoheptadecanoyllipoteichoic acid (n=24), linked, N-acetyl-D-glucosamine + 0.0018061 Isoheptadecanoyllipoteichoic acid (n=24), linked, D-alanine substituted + 0.0018061 Isoheptadecanoyllipoteichoic acid (n=24), linked, glucose substituted + 0.27043 L-isoleucine + 0.0079397 potassium + 0.34746 L-leucine + 0.3237 L-lysine + 0.1135 L-methionine + 0.0079397 magnesium + 0.0079397 Mn2+ + 0.0079397 Menaquinone 8 + 0.0079397 NAD+ + 0.0079397 NADP+ + 0.0085871 phosphatidylethanolamine (dioctadecanoyl, n-C18:0) + 0.0085871 Phosphatidylethanolamine (14-methyl-hexadecanoyl, anteiso-C17) + 0.0085871 Phosphatidylethanolamine (15-methyl-hexadecanoyl, iso-C17) + 0.0085871 Phosphatidylglycerol (dioctadecanoyl, n-C18:0) + 0.0085871 Phosphatidylglycerol (14-methyl-hexadecanoyl, anteiso-C17) + 0.0085871 Phosphatidylglycerol (15-methyl-hexadecanoyl, iso-C17) + 0.17619 L-phenylalanine + 0.0079397 Protoheme + 0.16103 L-proline + Protein biosynthesis + 0.0079397 Putrescine + 0.0079397 Pyridoxal 5-phosphate + 0.0079397 Ubiquinone-8 + 0.0079397 Riboflavin + RNA transcription + 0.21675 L-serine + 0.0079397 Siroheme + 0.0079397 sulfate + 0.0079397 Spermidine + 0.0018061 Stearoyllipoteichoic acid (n=24), linked, unsubstituted + 0.0018061 Stearoyllipoteichoic acid (n=24), linked, N-acetyl-D-glucosamine + 0.0018061 Stearoyllipoteichoic acid (n=24), linked, D-alanine substituted + 0.0018061 Stearoyllipoteichoic acid (n=24), linked, glucose substituted + 0.0018061 minor teichoic acid (acetylgalactosamine glucose phosphate, n=30) + 0.0079397 5,6,7,8-Tetrahydrofolate + 0.0079397 Thiamine diphosphate + 0.18684 L-threonine + 0.054496 L-tryptophan + 0.11104 L-tyrosine + 0.0018061 Undecaprenyl diphosphate + 0.028225 UTP + 0.30772 L-valine + 0.0079397 Zinc → 0.0072242 Peptidoglycan polymer (n-1 subunits) + 41.257 ADP + 0.0079397 apoprotein + Produced biomass + 0.0079397 Cobinamide + 0.0079397 5,6-Dimethylbenzimidazole + 45.354 H2O + 41.2491 phosphate + 0.1849 Diphosphate  (cytosol)

5. flavin reductase (NAD), EC 1.5.1.36, 1.5.1.41
   H+ + NADH + Riboflavin → NAD+ + Reduced riboflavin  (cytosol)
   Genes: SEVCU144_RS10825
   MetaNetX MNXR82867

6. hydrogenase (ubiquinone-8: 2 protons), EC 1.12.99.6
   Hydrogen [cytosol] + 2 H+ [cytosol] + Ubiquinone-8 [cytosol] → 2 H+ [extracellular space] + Ubiquinol-8 [cytosol]
   Genes: SEVCU144_RS10940 and unknown genes
   MetaNetX MNXR69266

7. NADH dehydrogenase (ubiquinone-8 ), EC 1.6.5.3
   H+ + NADH + Ubiquinone-8 → NAD+ + Ubiquinol-8  (cytosol)
   Genes: (SEVCU144_RS06175 or WP_002439040.1 or WP_002468134.1 or SEVCU144_RS06160) or SEVCU144_RS06890
   MetaNetX MNXR83430

8. NADH dehydrogenase (ubiquinone-8 & 3.5 protons), EC 1.6.5.3
   4.5 H+ [cytosol] + NADH [cytosol] + Ubiquinone-8 [cytosol] → 3.5 H+ [extracellular space] + NAD+ [cytosol] + Ubiquinol-8 [cytosol]
   Genes: SEVCU144_RS08765
   MetaNetX MNXR83431

9. NADH dehydrogenase (demethylmenaquinone-8 & 2.8 protons), EC 1.6.5.3
   2-Demethylmenaquinone 8 [cytosol] + 3.8 H+ [cytosol] + NADH [cytosol] → 2-Demethylmenaquinol 8 [cytosol] + 2.8 H+ [extracellular space] + NAD+ [cytosol]
   Genes: SEVCU144_RS08765
   MetaNetX MNXR69517

10. NADH dehydrogenase (demethylmenaquinone-8 & 0 protons), EC 1.6.5.3
   2-Demethylmenaquinone 8 + H+ + NADH → 2-Demethylmenaquinol 8 + NAD+  (cytosol)
   Genes: (SEVCU144_RS06175 or WP_002468134.1 or WP_002439040.1 or SEVCU144_RS06160) or SEVCU144_RS06890
   MetaNetX MNXR26765

11. Nitrate reductase (Ubiquinol-8), EC 1.7.99.4
   2 H+ [cytosol] + Nitrate [cytosol] + Ubiquinol-8 [cytosol] → H2O [cytosol] + 2 H+ [extracellular space] + Nitrite [cytosol] + Ubiquinone-8 [cytosol]
   Genes: 904347.3.1260_1.peg or 904347.3.1261_2.peg or 904347.3.1262_4.peg or 904347.3.1263_3.peg
   MetaNetX MNXR55771

12. nitrite Reductase (NADH), EC 1.7.1.15
   5 H+ + 3 NADH + Nitrite → 2 H2O + 3 NAD+ + Ammonium  (cytosol)
   Genes: 904347.3.1257_49.peg
   MetaNetX MNXR83471

13. Nitrite reductase (NADP), EC 1.7.1.4
   5 H+ + 3 NADPH + Nitrite → 2 H2O + 3 NADP+ + Ammonium  (cytosol)
   Genes: 904347.3.1257_49.peg
   MetaNetX MNXR83472

14. sn-glycerol 3-phosphate:quinone oxidoreductase
   Glycerol 3-phosphate + Chinone ⇌ Dihydroxyacetone phosphate + Hydroquinone  (cytosol)
   Genes: WP_002468376.1

15. Cytochrome oxidase, proton pump (Menaquinol), EC 1.10.3.12
   4 H+ [cytosol] + Menaquinol 8 [cytosol] + 0.5 O2 [cytosol] → H2O [cytosol] + 4 H+ [extracellular space] + Menaquinone 8 [cytosol]
   Genes: 904347.3.51_12.peg or 904347.3.52_11.peg or 904347.3.53_9.peg or 904347.3.54_10.peg

16. NADH dehydrogenase (menaquinone-8 & 0 protons), EC 1.6.5.3
   H+ + Menaquinone 8 + NADH → Menaquinol 8 + NAD+  (cytosol)
   Genes: (WP_002468134.1 or WP_002439040.1 or SEVCU144_RS06175 or SEVCU144_RS06160) or SEVCU144_RS06890
   MetaNetX MNXR83428

17. cytochrome oxidase bd (menaquinol-8: 2 protons), EC 1.10.3.12
   2 H+ [cytosol] + Menaquinol 8 [cytosol] + 0.5 O2 [cytosol] → H2O [cytosol] + 2 H+ [extracellular space] + Menaquinone 8 [cytosol]
   Genes: 904347.3.25.peg or 904347.3.26.peg
   MetaNetX MNXR68616

18. NADH dehydrogenase (menaquinone-8 & 2 protons), EC 1.6.5.3
   3 H+ [cytosol] + Menaquinone 8 [cytosol] + NADH [cytosol] → 2 H+ [extracellular space] + Menaquinol 8 [cytosol] + NAD+ [cytosol]
   Genes: SEVCU144_RS08765
   MetaNetX MNXR69516

19. Nitrate reductase (Menaquinol-8), EC 1.7.99.4
   2 H+ [cytosol] + Menaquinol 8 [cytosol] + Nitrate [cytosol] → H2O [cytosol] + 2 H+ [extracellular space] + Menaquinone 8 [cytosol] + Nitrite [cytosol]
   Genes: 904347.3.1260_1.peg or 904347.3.1261_2.peg or 904347.3.1262_4.peg or 904347.3.1263_3.peg
   MetaNetX MNXR69545